Ubiquinone and other terpenoid-quinone biosynthesis in Methylorubrum populi BJ001
Subsystem of KBase model GCF_000019945.1, a genome-scale metabolic model of Methylorubrum populi BJ001. It holds 13 reactions and 9 genes.
The model file names no subsystems; reactions are grouped by the subsystem or pathway that their identifiers have in BiGG, VMH, KEGG or MetaCyc, so a group may be only a fragment of its pathway.

1. solanesyl-diphosphate:4-hydroxybenzoate nonaprenyltransferase, EC 2.5.1.39
   4-Hydroxybenzoate + Solanesyl diphosphate <-> PPi + H+ + Nonaprenyl-4-hydroxybenzoate  (cytosol)
   Genes: ubiA

2. L-Tyrosine:2-oxoglutarate aminotransferase, EC 2.6.1.1, 2.6.1.5, 2.6.1.57
   2-Oxoglutarate + L-Tyrosine <-> L-Glutamate + p-hydroxyphenylpyruvate  (cytosol)
   Genes: (MPOP_RS10140 and MPOP_RS13010 and MPOP_RS00270 and MPOP_RS16340) or hisC

3. all-trans-octaprenyl-diphosphate:4-hydroxybenzoate 3-octaprenyltransferase, EC 2.5.1.-, 2.5.1.39
   4-Hydroxybenzoate + Farnesylfarnesylgeraniol -> PPi + H+ + 3-Octaprenyl-4-hydroxybenzoate  (cytosol)
   Genes: ubiA

4. 3-octaprenyl-4-hydroxybenzoate carboxy-lyase, EC 4.1.1.-
   H+ + 3-Octaprenyl-4-hydroxybenzoate -> CO2 + 2-Octaprenylphenol  (cytosol)

5. rxn03394, EC 1.14.13.-
   NADPH + O2 + H+ + 2-Octaprenylphenol -> H2O + NADP + 2-Octaprenyl-6-hydroxyphenol  (cytosol)
   Genes: ubiB

6. S-adenosyl-L-methionine:3-(all-trans-octaprenyl)benzene-1,2-diol 2-O-methyltransferase, EC 2.1.1.222
   S-Adenosyl-L-methionine + 2-Octaprenyl-6-hydroxyphenol <-> S-Adenosyl-homocysteine + H+ + 2-Octaprenyl-6-methoxyphenol  (cytosol)
   Genes: ubiG

7. 3-demethylubiquinone-9 3-o-methyltransferase, EC 2.1.1.64
   S-Adenosyl-L-methionine + 2-Octaprenyl-3-methyl-5-hydroxy-6-methoxy-1,4-benzoquinone <-> S-Adenosyl-homocysteine + H+ + Ubiquinone-8  (cytosol)
   Genes: ubiG

8. (1R,6R)-6-hydroxy-2-succinylcyclohexa-2,4-diene-1-carboxylate hydrolyase (2-succinylbenzoate-forming), EC 4.2.1.113
   SHCHC -> H2O + Succinylbenzoate  (cytosol)

9. O-Succinylbenzoate:CoA ligase (AMP-forming), EC 6.2.1.26
   ATP + CoA + Succinylbenzoate -> PPi + AMP + H+ + Succinylbenzoyl-CoA  (cytosol)

10. O-Succinylbenzoyl-CoA 1,4-dihydroxy-2-naphthoate-lyase, EC 4.1.3.36
   Succinylbenzoyl-CoA -> CoA + 1-4-Dihydroxy-2-naphthoate  (cytosol)

11. rxn03397_c0, EC 2.1.1.201
   S-Adenosyl-L-methionine + 2-Octaprenyl-6-methoxy-1,4-benzoquinone -> S-Adenosyl-homocysteine + H+ + 2-Octaprenyl-3-methyl-6-methoxy-1,4-benzoquinone  (cytosol)

12. 2-Octaprenyl-3-methyl-6-methoxy-1,4-benzoquinone ,NADPH2:oxygen oxidoreductase, EC 1.14.13.-
   NADPH + O2 + H+ + 2-Octaprenyl-3-methyl-6-methoxy-1,4-benzoquinone -> H2O + NADP + 2-Octaprenyl-3-methyl-5-hydroxy-6-methoxy-1,4-benzoquinone  (cytosol)
   Genes: MPOP_RS10230

13. Chorismate hydroxymutase, EC 5.4.4.2, 5.4.99.6
   Chorismate -> Isochorismate  (cytosol)

Genes: ubiG, ubiA, MPOP_RS10140, MPOP_RS13010, MPOP_RS00270, MPOP_RS16340, hisC, MPOP_RS10230, ubiB